A KEGG organism pathway
Organism: Pseudomonas aeruginosa PA38182 (Prokaryotes > Bacteria > other Gammaproteobacteria > Pseudomonas)
Projected from a reference pathway through KEGG orthologs, so not all of it need apply to this organism.
Only part of this genome's gene assignments is listed here.

Reaction sequence 1:
1. L-Valine <=> 3-Methyl-2-oxobutanoic acid. L-Valine + 2-Oxoglutarate <=> 3-Methyl-2-oxobutanoic acid + L-Glutamate (R01214, EC 2.6.1.42). Catalysed by branched-chain amino acid aminotransferase: ilvE (BN889_05563).
2. 3-Methyl-2-oxobutanoic acid => 2-Dehydropantoate. 5,10-Methylenetetrahydrofolate + 3-Methyl-2-oxobutanoic acid + H2O <=> Tetrahydrofolate + 2-Dehydropantoate (R01226, EC 2.1.2.11). Catalysed by 3-methyl-2-oxobutanoate hydroxymethyltransferase: panB_1 (BN889_01711), panB_2 (BN889_05266).
3. 2-Dehydropantoate <=> (R)-Pantoate. (R)-Pantoate + NADP+ <=> 2-Dehydropantoate + NADPH + H+ (R02472, EC 1.1.1.169). Catalysed by 2-dehydropantoate 2-reductase: BN889_01877, panE (BN889_04889).
4. New starting compound: L-Aspartate => beta-Alanine. L-Aspartate <=> beta-Alanine + CO2 (R00489, EC 4.1.1.11). Catalysed by aspartate 1-decarboxylase: panD (BN889_05268).
5. (R)-Pantoate + beta-Alanine => Pantothenate. ATP + (R)-Pantoate + beta-Alanine <=> AMP + Diphosphate + Pantothenate (R02473, EC 6.3.2.1). Catalysed by pantoate--beta-alanine ligase: panC (BN889_05267).

Reaction sequence 2:
1. Pantothenate => D-4'-Phosphopantothenate. ATP + Pantothenate <=> ADP + D-4'-Phosphopantothenate (R03018, EC 2.7.1.33). Catalysed by type III pantothenate kinase: BN889_04762.
2. D-4'-Phosphopantothenate => (R)-4'-Phosphopantothenoyl-L-cysteine. CTP + D-4'-Phosphopantothenate + L-Cysteine <=> CMP + Diphosphate + (R)-4'-Phosphopantothenoyl-L-cysteine (R04231, EC 6.3.2.5). Catalysed by phosphopantothenoylcysteine decarboxylase / phosphopantothenate---cysteine ligase: coaC (BN889_05900).
3. (R)-4'-Phosphopantothenoyl-L-cysteine => Pantetheine 4'-phosphate. (R)-4'-Phosphopantothenoyl-L-cysteine <=> Pantetheine 4'-phosphate + CO2 (R03269, EC 4.1.1.36). Catalysed by phosphopantothenoylcysteine decarboxylase / phosphopantothenate---cysteine ligase: coaC.
4. Pantetheine 4'-phosphate <=> Dephospho-CoA. ATP + Pantetheine 4'-phosphate <=> Diphosphate + Dephospho-CoA (R03035, EC 2.7.7.3). Catalysed by pantetheine-phosphate adenylyltransferase: coaD (BN889_00429).
5. Dephospho-CoA => CoA. ATP + Dephospho-CoA <=> ADP + CoA (R00130, EC 2.7.1.24). Catalysed by dephospho-CoA kinase: coaE (BN889_07298).

Reaction sequence 3:
1. Uracil <=> 5,6-Dihydrouracil. 5,6-Dihydrouracil + NAD+ <=> Uracil + NADH + H+ (R00977, EC 1.3.1.1). Catalysed by dihydropyrimidine dehydrogenase (NAD+) subunit PreT: BN889_00514; dihydropyrimidine dehydrogenase (NAD+) subunit PreA: BN889_00513.
2. 5,6-Dihydrouracil => 3-Ureidopropionate. 5,6-Dihydrouracil + H2O <=> 3-Ureidopropionate (R02269, EC 3.5.2.2). Catalysed by dihydropyrimidinase: hydA (BN889_00515).
3. 3-Ureidopropionate => beta-Alanine. 3-Ureidopropionate + H2O <=> beta-Alanine + CO2 + Ammonia (R00905, EC 3.5.1.6). Catalysed by beta-ureidopropionase / N-carbamoyl-L-amino-acid hydrolase: BN889_00517.
4. New starting compound: Thymine => (R)-5,6-Dihydrothymine. (R)-5,6-Dihydrothymine + NAD+ <=> Thymine + NADH + H+ (R11026, EC 1.3.1.1). Catalysed by dihydropyrimidine dehydrogenase (NAD+) subunit PreT: BN889_00514; dihydropyrimidine dehydrogenase (NAD+) subunit PreA: BN889_00513.
5. (R)-5,6-Dihydrothymine => (R)-3-Ureidoisobutyrate. (R)-5,6-Dihydrothymine + H2O <=> (R)-3-Ureidoisobutyrate (R03055, EC 3.5.2.2). Catalysed by dihydropyrimidinase: hydA.
6. (R)-3-Ureidoisobutyrate => (R)-3-Amino-2-methylpropanoate. (R)-3-Ureidoisobutyrate + H2O <=> (R)-3-Amino-2-methylpropanoate + CO2 + Ammonia (R04666, EC 3.5.1.6). Catalysed by beta-ureidopropionase / N-carbamoyl-L-amino-acid hydrolase: BN889_00517.

Further reactions:
* 3-Aminopropanal => beta-Alanine. 3-Aminopropanal + NAD+ + H2O <=> beta-Alanine + NADH + H+ (R00904, EC 1.2.1.3). Catalysed by aldehyde dehydrogenase (NAD+): BN889_03191.
* Pantetheine 4'-phosphate <=> Dephospho-CoA. Dephospho-CoA + H2O <=> Pantetheine 4'-phosphate + AMP (R03036, EC 3.6.1.9). Catalysed by nucleoside triphosphate diphosphatase: mazG (BN889_00983).
* CoA + Apo-[acyl-carrier protein] => Acyl-carrier protein + Adenosine 3',5'-bisphosphate. CoA + Apo-[acyl-carrier protein] <=> Adenosine 3',5'-bisphosphate + Acyl-carrier protein (R01625, EC 2.7.8.7). Catalysed by enterobactin synthetase component D / holo-[acyl-carrier protein] synthase: pcpS (BN889_01245).
* Acyl-carrier protein => Pantetheine 4'-phosphate + Apo-[acyl-carrier protein]. Acyl-carrier protein + H2O <=> Pantetheine 4'-phosphate + Apo-[acyl-carrier protein] (R01623, EC 3.1.4.14). Catalysed by acyl carrier protein phosphodiesterase: BN889_04841.
* Pyruvate => (S)-2-Acetolactate. (S)-2-Acetolactate + CO2 <=> 2 Pyruvate (R00226, EC 2.2.1.6). Catalysed by acetolactate synthase I/II/III large subunit: BN889_02219, BN889_04649, ilvI (BN889_05228); acetolactate synthase I/III small subunit: ilvH (BN889_05227).
* (S)-2-Acetolactate => (R)-2,3-Dihydroxy-3-methylbutanoate. (R)-2,3-Dihydroxy-3-methylbutanoate + NADP+ <=> (S)-2-Acetolactate + NADPH + H+ (R04439, EC 1.1.1.86). Catalysed by ketol-acid reductoisomerase: ilvC (BN889_05226).
* (R)-2,3-Dihydroxy-3-methylbutanoate => 3-Methyl-2-oxobutanoic acid. (R)-2,3-Dihydroxy-3-methylbutanoate <=> 3-Methyl-2-oxobutanoic acid + H2O (R04441, EC 4.2.1.9). Catalysed by dihydroxy-acid dehydratase: ilvD (BN889_00418).
* Pantetheine => Pantetheine 4'-phosphate. ATP + Pantetheine <=> ADP + Pantetheine 4'-phosphate (R02971, EC 2.7.1.33). Catalysed by type III pantothenate kinase: BN889_04762.
* N-((R)-Pantothenoyl)-L-cysteine => (R)-4'-Phosphopantothenoyl-L-cysteine. ATP + N-((R)-Pantothenoyl)-L-cysteine <=> ADP + (R)-4'-Phosphopantothenoyl-L-cysteine (R04391, EC 2.7.1.33). Catalysed by type III pantothenate kinase: BN889_04762.

The pathway described above: Pantothenate and CoA biosynthesis - Pseudomonas aeruginosa PA38182
KEGG pathway paeu00770
Class: Metabolism > Metabolism of cofactors and vitamins

Modules complete in this genome:
* Valine/isoleucine biosynthesis, pyruvate => valine / 2-oxobutanoate => isoleucine (M00019)
* Pyrimidine degradation, uracil => beta-alanine, thymine => 3-aminoisobutanoate (M00046)
* Pantothenate biosynthesis, valine/L-aspartate => pantothenate (M00119)
* Coenzyme A biosynthesis, pantothenate => CoA (M00120)
